One subsystem of blankName (QuantitativeBiology/ai-hackathon-humangem), a genome-scale metabolic model of Homo sapiens: 42 reactions and 49 genes.

- 2-oxoadipate + glutamate ⇌ AKG + L-2-aminoadipate in the cytosol. L-2-aminoadipate:2-oxoglutarate aminotransferase (EC 2.6.1.39), encoded by AADAT. PMID 8087205. Rhea 12601; KEGG R01939; MetaNetX MNXR95160.
- AKG + N6,N6,N6-trimethyl-L-lysine + O2 → 3-hydroxy-N6,N6,N6-trimethyl-L-lysine + CO2 + succinate in the cytosol. N6,N6,N6-Trimethyl-L-lysine,2-oxoglutarate:oxygen oxidoreductase (3-hydroxylating) (EC 1.14.11.8), encoded by TMLHE. Rhea 14181; KEGG R03451; MetaNetX MNXR108181.
- 3-hydroxy-N6,N6,N6-trimethyl-L-lysine + H+ → 4-trimethylammoniobutanal + glycine in the cytosol. MAR06980 (EC 2.1.2.1), encoded by SHMT2. MetaNetX MNXR100143.
- 4-trimethylammoniobutanal + H2O + NAD+ → gamma-butyrobetaine + 2 H+ + NADH in the cytosol. 4-Trimethylammoniobutanal:NAD+ 1-oxidoreductase (EC 1.2.1.47), encoded by ALDH9A1. Rhea 17985; KEGG R03283; MetaNetX MNXR108074, MNXR104876.
- AKG + gamma-butyrobetaine + O2 → CO2 + L-carnitine + succinate in the cytosol. 4-Trimethylammoniobutanoate,2-oxoglutarate:oxygen oxidoreductase (3-hydroxylating) (EC 1.4.11.1), encoded by BBOX1. Rhea 24028; KEGG R02397; MetaNetX MNXR96215.
- [protein]-L-lysine + AKG + O2 → CO2 + procollagen-5-hydroxy-L-lysine + succinate in the cytosol. [procollagen]-L-lysine,2-oxoglutarate:oxygen oxidoreductase (5-hydroxylating) (EC 1.14.11.4), encoded by PLOD1 or PLOD3 or PLOD2. Rhea 16569; KEGG R03376; MetaNetX MNXR102412.
- procollagen-5-hydroxy-L-lysine + UDP-galactose → 5-(D-galactosyloxy)-L-lysine-procollagen + H+ + UDP in the cytosol. UDP-alpha-D-galactose:procollagen-5-hydroxy-L-lysine D-galactosyltransferase (EC 2.4.1.50), encoded by PLOD3 or COLGALT1 or COLGALT2. Rhea 12637; KEGG R03380; MetaNetX MNXR108131.
- 5-(D-galactosyloxy)-L-lysine-procollagen + UDP-glucose → 1,2-D-glucosyl-5-D-(galactosyloxy)-L-lysine-procollagen + H+ + UDP in the cytosol. UDPglucose:5-(D-galactosyloxy)-L-lysine-procollagen D-glucosyltransferase (EC 2.4.1.66), encoded by PLOD3. Rhea 12576; KEGG R04491; MetaNetX MNXR108923.
- 1-piperideine-6-carboxylate + H+ + H2O ⇌ 2-aminoadipate 6-semialdehyde in the cytosol. (S)-2-amino-6-oxohexanoate hydro-lyase (spontaneous) (EC 1.14.17.1), no gene assigned. PMID 3443096, 3443096, 7759508, 7759508, 9763470, 3443096, 7759508, 3443096, 9763470, 7759508, 3443096, 9763470, 7759508, 9763470, 3443096, 9763470, 7759508, 3443096, 3443096, 9763470, 7759508, 9763470, 7759508, 3443096, 9763470, 7759508, 3443096, 9763470, 7759508, 9763470. Rhea 25121; KEGG R02317; MetaNetX MNXR95152.
- 2-aminoadipate 6-semialdehyde + H2O + NAD+ → 2 H+ + L-2-aminoadipate + NADH in the cytosol. L-2-aminoadipate-6-semialdehyde:NAD+ 6-oxidoreductase (EC 1.2.1.31), encoded by ALDH7A1. PMID 2160277. Rhea 12308; KEGG R03102; MetaNetX MNXR95158.
- FAD + H2O + lysine → 6-amino-2-oxohexanoate + FADH2 + H+ + NH3 in the peroxisome. L-lysine:oxygen 2-oxidoreductase (deaminating), no gene assigned. Rhea 14437; KEGG R00447; MetaNetX MNXR101262.
- 6-amino-2-oxohexanoate → delta1-piperideine-2-carboxylate + H2O in the peroxisome. MAR08018, no gene assigned. Rhea 31067; KEGG R04175; MetaNetX MNXR95853.
- delta1-piperideine-2-carboxylate + H+ + NADH → L-pipecolate + NAD+ in the peroxisome. L-pipecolate:NAD+ 2-oxidoreductase, no gene assigned. Rhea 30807; KEGG R02201; MetaNetX MNXR94712.
- FAD + L-pipecolate → 1-piperideine-6-carboxylate + FADH2 + H+ in the peroxisome. L-Pipecolate:oxygen 1,6-oxidoreductase (EC 1.5.3.1, 1.5.3.7), encoded by PIPOX. Rhea 11992; KEGG R02204; MetaNetX MNXR101132.
- [protein]-L-lysine + SAM → H+ + histone-N6-methyl-L-lysine + SAH in the nucleus. MAR08025 (EC 2.1.1.43), encoded by (KMT2C and KMT2B) or (KMT2C and KMT2D) or SETD1A or SUV39H1 or DOT1L or EZH2 or EZH1 or NSD2 or KMT5B or ASH1L or KMT2A or KMT5C or SETDB2 or SETD1B or SETDB1 or SETD7 or NSD3 or SUV39H2 or NSD1 or SETMAR or EHMT1 or SETD2 or KMT5A or EHMT2. MetaNetX MNXR101259.
- H+ + histone-N6-methyl-L-lysine + SAH ⇌ histone-L-lysine + SAM in the nucleus. S-Adenosyl-L-methionine:histone-L-lysine N6-methyltransferase (EC 2.1.1.43), encoded by (KMT2C and KMT2B) or (KMT2C and KMT2D) or SETD1A or SUV39H1 or DOT1L or EZH2 or EZH1 or NSD2 or KMT5B or ASH1L or KMT2A or KMT5C or SETDB2 or SETD1B or SETDB1 or SETD7 or NSD3 or SUV39H2 or NSD1 or SETMAR or EHMT1 or SETD2 or KMT5A or SMYD3 or EHMT2. Rhea 10024; KEGG R03938; MetaNetX MNXR108541.
- histone-N6-methyl-L-lysine + SAM → [protein]-N6,N6-dimethyl-L-lysine + H+ + SAH in the nucleus. MAR08026 (EC 2.1.1.43), encoded by (KMT2C and KMT2B) or (KMT2C and KMT2D) or SETD1A or SUV39H1 or DOT1L or EZH2 or EZH1 or NSD2 or KMT5B or ASH1L or KMT2A or KMT5C or SETDB2 or SETD1B or SETDB1 or SETD7 or NSD3 or SUV39H2 or NSD1 or SETMAR or EHMT1 or SETD2 or KMT5A or EHMT2. MetaNetX MNXR101260.
- [protein]-N6,N6-dimethyl-L-lysine + SAM → [protein]-N6,N6,N6-trimethyl-L-lysine + H+ + SAH in the nucleus. S-adenosyl-L-methionine:cytochrome-c-L-lysine N6-methyltransferase (EC 2.1.1.43), encoded by (KMT2C and KMT2B) or (KMT2C and KMT2D) or SETD1A or SUV39H1 or DOT1L or EZH2 or EZH1 or NSD2 or KMT5B or ASH1L or KMT2A or KMT5C or SETDB2 or SETD1B or SETDB1 or SETD7 or NSD3 or SUV39H2 or NSD1 or SETMAR or EHMT1 or SETD2 or KMT5A or EHMT2. Rhea 54200; KEGG R04867; MetaNetX MNXR101261.
- [protein]-N6,N6,N6-trimethyl-L-lysine + H2O → H+ + N6,N6,N6-trimethyl-L-lysine + [protein] in the endoplasmic reticulum. MAR08029 (EC 3.4.21.89, 3.4.-.-), encoded by SPCS1 and SPCS2 and SPCS3 and SEC11A and SEC11C. MetaNetX MNXR103039.
- H+ + 3-hydroxy-N6,N6,N6-trimethyl-L-lysine → glycine + 4-trimethylammoniobutanal in the mitochondria. Glycine Hydroxymethyltransferase, Mitochondrial (EC 2.1.2.1), encoded by SHMT2. PMID 627563. MetaNetX MNXR100143.
- 2-oxoadipate + H+ + NADH ⇌ NAD+ + 2-Hydroxyadipic Acid in the cytosol. Hydroxylation of 2-Oxoadipate (EC 1.1.1.172), no gene assigned. PMID 21962087.
- H2O + Acetyl-L-Lysine ⇌ acetate + lysine in the cytosol. Hydrolysis of Acetyl-Lysine (EC 3.5.1.17), no gene assigned. PMID 21962087.
- [protein] + lysine → [protein]-L-lysine + H2O in the cytosol. MAR06974, no gene assigned.
- [protein]-L-lysine + SAM → [protein]-N6-methyl-L-lysine + H+ + SAH in the cytosol. MAR06975 (EC 2.1.1.43), encoded by (KMT2C and KMT2B) or (KMT2C and KMT2D) or SETD1A or SUV39H1 or DOT1L or NSD2 or KMT5B or ASH1L or KMT2A or KMT5C or SETDB2 or SETD1B or SETDB1 or SETD7 or NSD3 or SUV39H2 or NSD1 or SETMAR or EHMT1 or SETD2 or KMT5A or SMYD3 or EHMT2. Rhea 51736; KEGG R03875; MetaNetX MNXR108494.
- [protein]-N6-methyl-L-lysine + SAM → [protein]-N6,N6-dimethyl-L-lysine + H+ + SAH in the cytosol. S-adenosyl-L-methionine:cytochrome-c-L-lysine N6-methyltransferase (EC 2.1.1.43), encoded by (KMT2C and KMT2B) or (KMT2C and KMT2D) or SETD1A or SUV39H1 or DOT1L or NSD2 or KMT5B or ASH1L or KMT2A or KMT5C or SETDB2 or SETD1B or SETDB1 or SETD7 or NSD3 or SUV39H2 or NSD1 or SETMAR or EHMT1 or SETD2 or KMT5A or SMYD3 or EHMT2. Rhea 54196; KEGG R04866; MetaNetX MNXR109175.
- [protein]-N6,N6-dimethyl-L-lysine + SAM → [protein]-N6,N6,N6-trimethyl-L-lysine + H+ + SAH in the cytosol. S-adenosyl-L-methionine:cytochrome-c-L-lysine N6-methyltransferase (EC 2.1.1.43), encoded by (KMT2C and KMT2B) or (KMT2C and KMT2D) or SETD1A or SUV39H1 or DOT1L or NSD2 or KMT5B or ASH1L or KMT2A or KMT5C or SETDB2 or SETD1B or SETDB1 or SETD7 or NSD3 or SUV39H2 or NSD1 or SETMAR or EHMT1 or SETD2 or KMT5A or SMYD3 or EHMT2. Rhea 54200; KEGG R04867; MetaNetX MNXR109176.
- [protein]-N6,N6,N6-trimethyl-L-lysine + H2O → [protein] + H+ + N6,N6,N6-trimethyl-L-lysine in the cytosol. MAR06978 (EC 3.4.21.89, 3.4.-.-), encoded by SPCS1 and SPCS2 and SPCS3 and SEC11A and SEC11C. KEGG R04313; MetaNetX MNXR108803.
- carbamoyl-phosphate + lysine ⇌ H+ + Pi + Homocitrulline in the cytosol. Formation of Homocitrulline (EC 2.1.3.8), no gene assigned. PMID 21962087.
- acetyl-CoA + lysine → CoA + H+ + Acetyl-L-Lysine in the mitochondria. Acetylation of Lysine, no gene assigned. PMID 21962087.
- AKG + H+ + lysine + NADPH → H2O + NADP+ + saccharopine in the mitochondria. N6-(L-1,3-Dicarboxypropyl)-L-lysine:NADP+ oxidoreductase (L-lysine-forming) (EC 1.5.1.8), encoded by AASS. Rhea 19373; KEGG R00716; MetaNetX MNXR104238.
- H2O + NAD+ + saccharopine → 2-aminoadipate 6-semialdehyde + glutamate + H+ + NADH in the mitochondria. N6-(L-1,3-Dicarboxypropyl)-L-lysine:NAD+ oxidoreductase (EC 1.5.1.9), encoded by AASS or SCCPDH. PMID 235294, 4774398. Rhea 24520; KEGG R02313; MetaNetX MNXR105347.
- 2-aminoadipate 6-semialdehyde + H2O + NAD+ → 2 H+ + L-2-aminoadipate + NADH in the mitochondria. L-2-aminoadipate-6-semialdehyde:NAD+ 6-oxidoreductase (EC 1.2.1.31), encoded by ALDH7A1. Rhea 12308; KEGG R03102; MetaNetX MNXR95158.
- 2-oxoadipate + glutamate ⇌ AKG + L-2-aminoadipate in the mitochondria. L-2-aminoadipate:2-oxoglutarate aminotransferase (EC 2.6.1.39), encoded by AADAT. PMID 8087205. Rhea 12601; KEGG R01939; MetaNetX MNXR95160.
- H2O + NADP+ + saccharopine → 2-aminoadipate 6-semialdehyde + glutamate + H+ + NADPH in the mitochondria. N6-(L-1,3-Dicarboxypropyl)-L-lysine:NADP+ oxidoreductase (EC 1.5.1.10), encoded by AASS. PMID 2117549. Rhea 10020; KEGG R02315; MetaNetX MNXR104236.
- lipoamide + 2-(4-carboxy-1-hydroxybutyl)thiamine diphosphate → S-glutaryldihydrolipoamide + thiamin-PP in the mitochondria. 2-Oxoadipate:lipoamde 2-oxidoreductase(decarboxylating and acceptor-succinylating) (EC 1.2.4.2), encoded by (OGDH and DLST) or (DHTKD1 and DLST). PMID 28757203, 32160276. KEGG R13167.
- CoA + S-glutaryldihydrolipoamide → dihydrolipoamide + glutaryl-CoA in the mitochondria. Glutaryl-CoA:dihydrolipoamide S-succinyltransferase (EC 2.3.1.61), encoded by DLST. PMID 9620315, 28757203, 32160276. KEGG R02571; MetaNetX MNXR100213, MNXR107586.
- FAD + glutaryl-CoA → FADH2 + Trans-Delta-2-Glutaryl Coenzyme A in the mitochondria. Acyl Coenzyme A Dehydrogenase for Glutaryl Coenzyme A, Forming Trans-Delta-2-Glutaryl Coenzyme A, no gene assigned. PMID 16573641, 18348873, 16111821. https://www.springer.com/gp/book/9789400957800
- H2O + Trans-Delta-2-Glutaryl Coenzyme A → 3-Hydroxy-Glutaryl Coenzyme A in the mitochondria. Acyl Coenzyme A Dehydrogenase for Glutaryl Coenzyme A, Forming 3-Hydroxy-Glutaryl Coenzyme A, encoded by AUH. PMID 16573641, 18348873, 16111821. Rhea 68458, 68456. https://www.springer.com/gp/book/9789400957800
- H2O + 3-Hydroxy-Glutaryl Coenzyme A → CoA + H+ + 3-Hydroxy-Glutarate in the mitochondria. Formation of 3-Hydroxy-Glutarate, no gene assigned. PMID 16573641, 18348873, 16111821. https://www.springer.com/gp/book/9789400957800
- FAD + glutaryl-CoA → FADH2 + Glutaconyl Coenzyme A in the mitochondria. Formation of Glutaconyl Coenzyme A, no gene assigned. PMID 16573641, 18348873, 16111821, 15922108. https://www.springer.com/gp/book/9789400957800
- H2O + Glutaconyl Coenzyme A → CoA + H+ + Glutaconate in the mitochondria. Formation of Glutaconic Acid, no gene assigned. PMID 16573641, 18348873, 16111821, 15922108. https://www.springer.com/gp/book/9789400957800
- 2-oxoadipate + H+ + thiamin-PP → CO2 + 2-(4-carboxy-1-hydroxybutyl)thiamine diphosphate in the mitochondria. MAR20173 (EC 1.2.4.-), encoded by OGDH or DHTKD1. PMID 29752936. KEGG R13166.

Subsystem: Lysine metabolism